Pathway: Glycerolipid metabolism - Oceanimonas sp. AH20CE76
KEGG pathway ocj00561
Organism: Oceanimonas sp. AH20CE76 (Prokaryotes > Bacteria > other Gammaproteobacteria > Oceanimonas)
Derived from the reference map by orthology, which does not show that the pathway is active here.
Only part of this genome's gene assignments is listed here.
Class: Metabolism > Lipid metabolism

## Reactions
- 1-Acyl-sn-glycerol 3-phosphate => Phosphatidate. Phosphatidate + CoA <=> 1-Acyl-sn-glycerol 3-phosphate + Acyl-CoA (R02241, EC 2.3.1.51). Catalysed by 1-acyl-sn-glycerol-3-phosphate acyltransferase: N2M06_13965.
- Glycerol => sn-Glycerol 3-phosphate. ATP + Glycerol <=> ADP + sn-Glycerol 3-phosphate (R00847, EC 2.7.1.30). Catalysed by glycerol kinase: glpK (N2M06_08570).
- D-Glycerate => 2-Phospho-D-glycerate. D-Glycerate + ATP <=> 2-Phospho-D-glycerate + ADP (R08572, EC 2.7.1.165). Catalysed by glycerate 2-kinase: N2M06_15295.
- Acyl-[acyl-carrier protein] => Acyl phosphate. Acyl-[acyl-carrier protein] + Orthophosphate <=> Acyl phosphate + Acyl-carrier protein (R12240, EC 2.3.1.274). Catalysed by phosphate acyltransferase: plsX (N2M06_08305).
